# Cyanoamino acid metabolism - Thalassospira sp. A40-3
KEGG pathway thai00460
Organism: Thalassospira sp. A40-3 (Prokaryotes > Bacteria > Alphaproteobacteria > Thalassospira)
Projected from a reference pathway through KEGG orthologs, so not all of it need apply to this organism.
Only part of this genome's gene assignments is listed here.
Class: Metabolism > Metabolism of other amino acids

Reactions:
* 3-Cyano-L-alanine => gamma-Glutamyl-beta-cyanoalanine. 3-Cyano-L-alanine + L-Glutamate <=> gamma-Glutamyl-beta-cyanoalanine + H2O (R03970, EC 2.3.2.2). Catalysed by gamma-glutamyltranspeptidase / glutathione hydrolase: IT893_02435, IT893_03165, IT893_06395, ggt (IT893_09665), IT893_18515.
* 3-Aminopropiononitrile => gamma-Glutamyl-beta-aminopropiononitrile. 3-Aminopropiononitrile + L-Glutamate <=> gamma-Glutamyl-beta-aminopropiononitrile + H2O (R03971, EC 2.3.2.2). Catalysed by gamma-glutamyltranspeptidase / glutathione hydrolase: IT893_02435, IT893_03165, IT893_06395, ggt, IT893_18515.
* Dhurrin => (S)-4-Hydroxymandelonitrile. Dhurrin + H2O <=> (S)-4-Hydroxymandelonitrile + beta-D-Glucose (R10035, EC 3.2.1.21). Catalysed by beta-glucosidase: IT893_19555.
* Glycine <=> L-Serine. 5,10-Methylenetetrahydrofolate + Glycine + H2O <=> Tetrahydrofolate + L-Serine (R00945, EC 2.1.2.1). Catalysed by glycine hydroxymethyltransferase: IT893_08350.
* Prunasin => Mandelonitrile. Prunasin + H2O <=> Mandelonitrile + D-Glucose (R02558, EC 3.2.1.21). Catalysed by beta-glucosidase: IT893_19555.
* Amygdalin => Prunasin. Prunasin + D-Glucose <=> Amygdalin + H2O (R02985, EC 3.2.1.21). Catalysed by beta-glucosidase: IT893_19555.
* Lotaustralin => (2R)-2-Hydroxy-2-methylbutanenitrile. Lotaustralin + H2O <=> (2R)-2-Hydroxy-2-methylbutanenitrile + beta-D-Glucose (R10039, EC 3.2.1.21). Catalysed by beta-glucosidase: IT893_19555.
* Linamarin => Acetone cyanohydrin. Linamarin + H2O <=> Acetone cyanohydrin + beta-D-Glucose (R10040, EC 3.2.1.21). Catalysed by beta-glucosidase: IT893_19555.
